AGORA2 Enterococcus faecalis TX0470: Aminosugar metabolism
Organism: Enterococcus faecalis TX0470
14 reactions and 21 genes.

reaction | equation | compartment | EC | gene rule | PMID
ACGAMK: N-Acetylglucosamine Kinase | N-acetyl-D-glucosamine + ATP => N-acetyl-D-glucosamine 6-phosphate(2-) + ADP + H+ | cytosol | 2.7.1.59 | - | -
ACGAMPM: Phosphoacetylglucosamine Mutase | N-acetyl-D-glucosamine 6-phosphate(2-) <=> N-Acetyl-D-glucosamine 1-phosphate | cytosol | 5.4.2.3 | WP_002356179.1 or HMPREF9510_RS12780 | -
UAGDP: UDP-N-Acetylglucosamine Diphosphorylase | N-Acetyl-D-glucosamine 1-phosphate + H+ + UTP => Diphosphate + UDP-N-acetyl-alpha-D-glucosamine(2-) | cytosol | 2.7.7.23 | 749507.3.1916_5_4.peg | -
UAG2E: UDP-N-acetylglucosamine 2-epimerase | UDP-N-acetyl-alpha-D-glucosamine(2-) <=> UDP-N-acetyl-D-mannosamine | cytosol | 5.1.3.14 | HMPREF9510_RS09135 or WP_002385282.1 | -
UACMAMAT: beta-1,4-N-acetylmannosaminyltransferase | UDP-N-acetyl-D-mannosamine + Undecaprenyl diphospho N-acetyl-glucosamine <=> N-Acetyl-beta-D-mannosaminyl-1,4-N-acetyl-D- glucosaminyldiphosphoundecaprenol + H+ + UDP | cytosol | 2.4.1.187 | - | -
UAG2EMA: UDP-N-acetyl-D-glucosamine 2-epimerase (Hydrolysis) | H2O + UDP-N-acetyl-alpha-D-glucosamine(2-) <=> N-acetyl-D-mannosamine + H+ + UDP | cytosol | 3.2.1.183, 5.1.3.14, 5.1.3.7 | HMPREF9510_RS09135 or WP_002385282.1 | -
AMANK: N-Acetyl-D-Mannosamine Kinase | N-acetyl-D-mannosamine + ATP => N-acetyl-D-mannosamine 6-phosphate(2-) + ADP + H+ | cytosol | 2.7.1.60 | WP_002362022.1 | -
AMANAPEr: N-acetylmannosamine 6-phosphate epimerase | N-acetyl-D-mannosamine 6-phosphate(2-) <=> N-acetyl-D-glucosamine 6-phosphate(2-) | cytosol | 5.1.3.9 | WP_002389655.1 | -
AGDC: N-Acetylglucosamine-6-Phosphate Deacetylase | N-acetyl-D-glucosamine 6-phosphate(2-) + H2O => Acetate + D-Glucosamine 6-phosphate | cytosol | 3.5.1.25 | HMPREF9510_RS04375 or WP_002357814.1 | -
G6PDA: Glucosamine-6-Phosphate Deaminase | D-Glucosamine 6-phosphate + H2O => D-Fructose 6-phosphate + Ammonium | cytosol | 3.5.99.6 | (HMPREF9510_RS08150 or HMPREF9510_RS08225 or WP_002379080.1) or WP_002425889.1 | -
GF6PTA: Glutamine-Fructose-6-Phosphate Transaminase | D-Fructose 6-phosphate + L-glutamine => D-Glucosamine 6-phosphate + L-glutamate | cytosol | 2.6.1.16 | 749507.3.1523.peg | -
UAG4E: UDP-N-Acetylglucosamine 4-Epimerase | UDP-N-acetyl-alpha-D-glucosamine(2-) <=> UDP-N-acetyl-D-galactosamine(2-) | cytosol | 5.1.3.7 | HMPREF9510_RS08365 or HMPREF9510_RS11105 or HMPREF9510_RS11145 | -
UAGCVT_r: UDP-N-acetylglucosamine 1-carboxyvinyltransferase (EC 2.5.1.7) | Phosphoenolpyruvate + UDP-N-acetyl-alpha-D-glucosamine(2-) <=> phosphate + UDP-N-acetyl-3-O-(1-carboxyvinyl)-D-glucosamine | cytosol | 2.5.1.7 | HMPREF9510_RS05550 or WP_002407215.1 or HMPREF9510_RS07120 or WP_002407103.1 | -
G4E: UDPglucosamine 4-epimerase | UDP-glucosamine <=> UDP-galactosamine | cytosol | - | HMPREF9510_RS11105 or HMPREF9510_RS11145 or HMPREF9510_RS08365 | -